A KEGG organism pathway
Organism: Bacillus bombysepticus (Prokaryotes > Bacteria > Bacilli > Bacillus) (part 1 of 2)
Genes are placed on KEGG's reference pathway by orthology. The organism may not use every step.

Reaction sequence 1
1) Malonyl-[acyl-carrier protein] => Malonyl-[acp] methyl ester. S-Adenosyl-L-methionine + Malonyl-[acyl-carrier protein] <=> S-Adenosyl-L-homocysteine + Malonyl-[acp] methyl ester (R09543, EC 2.1.1.197). Catalysed by malonyl-CoA O-methyltransferase: CY96_19670.
2) Malonyl-[acp] methyl ester => 3-Ketoglutaryl-[acp] methyl ester. Malonyl-[acp] methyl ester + Malonyl-[acyl-carrier protein] <=> 3-Ketoglutaryl-[acp] methyl ester + CO2 + Acyl-carrier protein (R10115, EC 2.3.1.179). Catalysed by 3-oxoacyl-[acyl-carrier-protein] synthase II: CY96_05080.
3) 3-Ketoglutaryl-[acp] methyl ester => 3-Hydroxyglutaryl-[acp] methyl ester. 3-Ketoglutaryl-[acp] methyl ester + NADPH + H+ <=> 3-Hydroxyglutaryl-[acp] methyl ester + NADP+ (R10116, EC 1.1.1.100). Catalysed by 3-oxoacyl-[acyl-carrier protein] reductase: CY96_00065, CY96_15680, CY96_16770, CY96_18010, CY96_18330, fabG (CY96_22265), CY96_28740.
4) 3-Hydroxyglutaryl-[acp] methyl ester => Enoylglutaryl-[acp] methyl ester. 3-Hydroxyglutaryl-[acp] methyl ester <=> Enoylglutaryl-[acp] methyl ester + H2O (R10117, EC 4.2.1.59). Catalysed by 3-hydroxyacyl-[acyl-carrier-protein] dehydratase: CY96_13300, CY96_25485.
5) Enoylglutaryl-[acp] methyl ester => Glutaryl-[acp] methyl ester. Enoylglutaryl-[acp] methyl ester + NADPH + H+ <=> Glutaryl-[acp] methyl ester + NADP+ (R10118, EC 1.3.1.10). Catalysed by enoyl-[acyl-carrier protein] reductase I: CY96_05305.
6) Glutaryl-[acp] methyl ester => 3-Ketopimeloyl-[acp] methyl ester. Glutaryl-[acp] methyl ester + Malonyl-[acyl-carrier protein] <=> 3-Ketopimeloyl-[acp] methyl ester + CO2 + Acyl-carrier protein (R10119, EC 2.3.1.179). Catalysed by 3-oxoacyl-[acyl-carrier-protein] synthase II: CY96_05080.
7) 3-Ketopimeloyl-[acp] methyl ester => 3-Hydroxypimeloyl-[acp] methyl ester. 3-Ketopimeloyl-[acp] methyl ester + NADPH + H+ <=> 3-Hydroxypimeloyl-[acp] methyl ester + NADP+ (R10120, EC 1.1.1.100). Catalysed by 3-oxoacyl-[acyl-carrier protein] reductase: CY96_00065, CY96_15680, CY96_16770, CY96_18010, CY96_18330, fabG, CY96_28740.
8) 3-Hydroxypimeloyl-[acp] methyl ester => Enoylpimeloyl-[acp] methyl ester. 3-Hydroxypimeloyl-[acp] methyl ester <=> Enoylpimeloyl-[acp] methyl ester + H2O (R10121, EC 4.2.1.59). Catalysed by 3-hydroxyacyl-[acyl-carrier-protein] dehydratase: CY96_13300, CY96_25485.
9) Enoylpimeloyl-[acp] methyl ester => Pimeloyl-[acyl-carrier protein] methyl ester. Enoylpimeloyl-[acp] methyl ester + NADPH + H+ <=> Pimeloyl-[acyl-carrier protein] methyl ester + NADP+ (R10122, EC 1.3.1.10). Catalysed by enoyl-[acyl-carrier protein] reductase I: CY96_05305.
10) Pimeloyl-[acyl-carrier protein] methyl ester => Pimeloyl-[acyl-carrier protein]. Pimeloyl-[acyl-carrier protein] methyl ester + H2O <=> Pimeloyl-[acyl-carrier protein] + Methanol (R09725, EC 3.1.1.85). Catalysed by pimeloyl-[acyl-carrier protein] methyl ester esterase: CY96_19675.

Reaction sequence 2
1) GTP => 2,5-Diamino-6-(5-phospho-D-ribosylamino)pyrimidin-4(3H)-one. GTP + 4 H2O <=> Formate + 2,5-Diamino-6-(5-phospho-D-ribosylamino)pyrimidin-4(3H)-one + 2 Orthophosphate (R00425, EC 3.5.4.25). Catalysed by GTP cyclohydrolase II: CY96_15955; 3,4-dihydroxy 2-butanone 4-phosphate synthase / GTP cyclohydrolase II: CY96_19650.
2) 2,5-Diamino-6-(5-phospho-D-ribosylamino)pyrimidin-4(3H)-one => 5-Amino-6-(5'-phosphoribosylamino)uracil. 2,5-Diamino-6-(5-phospho-D-ribosylamino)pyrimidin-4(3H)-one + H2O <=> 5-Amino-6-(5'-phosphoribosylamino)uracil + Ammonia (R03459, EC 3.5.4.26). Catalysed by diaminohydroxyphosphoribosylaminopyrimidine deaminase / 5-amino-6-(5-phosphoribosylamino)uracil reductase: CY96_15950, CY96_19640.
3) 5-Amino-6-(5'-phosphoribosylamino)uracil => 5-Amino-6-(5'-phospho-D-ribitylamino)uracil. 5-Amino-6-(5'-phospho-D-ribitylamino)uracil + NADP+ <=> 5-Amino-6-(5'-phosphoribosylamino)uracil + NADPH + H+ (R03458, EC 1.1.1.193). Catalysed by diaminohydroxyphosphoribosylaminopyrimidine deaminase / 5-amino-6-(5-phosphoribosylamino)uracil reductase: CY96_15950, CY96_19640.
4) 5-Amino-6-(5'-phospho-D-ribitylamino)uracil => 5-Amino-6-(1-D-ribitylamino)uracil. 5-Amino-6-(5'-phospho-D-ribitylamino)uracil + H2O <=> 5-Amino-6-(1-D-ribitylamino)uracil + Orthophosphate (R07280, EC 3.1.3.104). Catalysed by 5-amino-6-(5-phospho-D-ribitylamino)uracil phosphatase: CY96_05040.
5) New starting compound: D-Ribulose 5-phosphate => L-3,4-Dihydroxybutan-2-one 4-phosphate. D-Ribulose 5-phosphate <=> L-3,4-Dihydroxybutan-2-one 4-phosphate + Formate (R07281, EC 4.1.99.12). Catalysed by 3,4-dihydroxy 2-butanone 4-phosphate synthase / GTP cyclohydrolase II: CY96_19650.
6) 5-Amino-6-(1-D-ribitylamino)uracil + L-3,4-Dihydroxybutan-2-one 4-phosphate => 6,7-Dimethyl-8-(D-ribityl)lumazine. 5-Amino-6-(1-D-ribitylamino)uracil + L-3,4-Dihydroxybutan-2-one 4-phosphate <=> 6,7-Dimethyl-8-(D-ribityl)lumazine + 2 H2O + Orthophosphate (R04457, EC 2.5.1.78). Catalysed by 6,7-dimethyl-8-ribityllumazine synthase: ribH (CY96_19655).
7) 6,7-Dimethyl-8-(D-ribityl)lumazine => Riboflavin. 2 6,7-Dimethyl-8-(D-ribityl)lumazine <=> Riboflavin + 5-Amino-6-(1-D-ribitylamino)uracil (R00066, EC 2.5.1.9). Catalysed by riboflavin synthase: CY96_19645.
8) Riboflavin => FMN. ATP + Riboflavin <=> ADP + FMN (R00549, EC 2.7.1.26). Catalysed by riboflavin kinase / FMN adenylyltransferase: CY96_18120.
9) FMN => FAD. ATP + FMN <=> Diphosphate + FAD (R00161, EC 2.7.7.2). Catalysed by riboflavin kinase / FMN adenylyltransferase: CY96_18120.

Reaction sequence 3
1) Chorismate <=> Isochorismate (R01717, EC 5.4.4.2). Catalysed by menaquinone-specific isochorismate synthase: CY96_23445.
2) Isochorismate => 2-Succinyl-5-enolpyruvyl-6-hydroxy-3-cyclohexene-1-carboxylate. Isochorismate + 2-Oxoglutarate <=> 2-Succinyl-5-enolpyruvyl-6-hydroxy-3-cyclohexene-1-carboxylate + CO2 (R08165, EC 2.2.1.9). Catalysed by 2-succinyl-5-enolpyruvyl-6-hydroxy-3-cyclohexene-1-carboxylate synthase: CY96_23440.
3) 2-Succinyl-5-enolpyruvyl-6-hydroxy-3-cyclohexene-1-carboxylate => (1R,6R)-6-Hydroxy-2-succinylcyclohexa-2,4-diene-1-carboxylate. 2-Succinyl-5-enolpyruvyl-6-hydroxy-3-cyclohexene-1-carboxylate <=> (1R,6R)-6-Hydroxy-2-succinylcyclohexa-2,4-diene-1-carboxylate + Pyruvate (R08166, EC 4.2.99.20). Catalysed by 2-succinyl-6-hydroxy-2,4-cyclohexadiene-1-carboxylate synthase: CY96_23435.
4) (1R,6R)-6-Hydroxy-2-succinylcyclohexa-2,4-diene-1-carboxylate => 2-Succinylbenzoate. 2-Succinylbenzoate + H2O <=> (1R,6R)-6-Hydroxy-2-succinylcyclohexa-2,4-diene-1-carboxylate (R04031, EC 4.2.1.113). Catalysed by o-succinylbenzoate synthase: CY96_23420.
5) 2-Succinylbenzoate => 2-Succinylbenzoyl-CoA. ATP + 2-Succinylbenzoate + CoA <=> AMP + Diphosphate + 2-Succinylbenzoyl-CoA (R04030, EC 6.2.1.26). Catalysed by o-succinylbenzoate---CoA ligase: CY96_23425.
6) 2-Succinylbenzoyl-CoA => 1,4-Dihydroxy-2-naphthoyl-CoA. 2-Succinylbenzoyl-CoA <=> 1,4-Dihydroxy-2-naphthoyl-CoA + H2O (R07263, EC 4.1.3.36). Catalysed by naphthoate synthase: CY96_23430.
7) 1,4-Dihydroxy-2-naphthoyl-CoA => 1,4-Dihydroxy-2-naphthoate. 1,4-Dihydroxy-2-naphthoyl-CoA + H2O <=> 1,4-Dihydroxy-2-naphthoate + CoA (R07262, EC 3.1.2.28). Catalysed by 1,4-dihydroxy-2-naphthoyl-CoA hydrolase: CY96_23750.
8) 1,4-Dihydroxy-2-naphthoate + all-trans-Polyprenyl diphosphate => Demethylmenaquinol. all-trans-Polyprenyl diphosphate + 1,4-Dihydroxy-2-naphthoate <=> Demethylmenaquinol + Diphosphate + CO2 (R10757, EC 2.5.1.74). Catalysed by 1,4-dihydroxy-2-naphthoate polyprenyltransferase: CY96_14755, CY96_23455.
9) Demethylmenaquinol => Menaquinol. Demethylmenaquinol + S-Adenosyl-L-methionine <=> Menaquinol + S-Adenosyl-L-homocysteine (R09736, EC 2.1.1.163). Catalysed by demethylmenaquinone methyltransferase / 2-methoxy-6-polyprenyl-1,4-benzoquinol methylase: CY96_06735.

Reaction sequence 4
1) L-Glutamyl-tRNA(Glu) => (S)-4-Amino-5-oxopentanoate. L-Glutamyl-tRNA(Glu) + NADPH + H+ <=> (S)-4-Amino-5-oxopentanoate + tRNA(Glu) + NADP+ (R04109, EC 1.2.1.70). Catalysed by glutamyl-tRNA reductase: CY96_21510.
2) (S)-4-Amino-5-oxopentanoate => 5-Aminolevulinate. 5-Aminolevulinate <=> (S)-4-Amino-5-oxopentanoate (R02272, EC 5.4.3.8). Catalysed by glutamate-1-semialdehyde 2,1-aminomutase: CY96_01715, CY96_21485.
3) 5-Aminolevulinate => Porphobilinogen. 2 5-Aminolevulinate <=> Porphobilinogen + 2 H2O (R00036, EC 4.2.1.24). Catalysed by porphobilinogen synthase: CY96_21490.
4) Porphobilinogen => Hydroxymethylbilane. 4 Porphobilinogen + H2O <=> Hydroxymethylbilane + 4 Ammonia (R00084, EC 2.5.1.61). Catalysed by hydroxymethylbilane synthase: CY96_21500.
5) Hydroxymethylbilane => Uroporphyrinogen III. Hydroxymethylbilane <=> Uroporphyrinogen III + H2O (R03165, EC 4.2.1.75). Catalysed by uroporphyrinogen-III synthase: CY96_21495; uroporphyrinogen III methyltransferase / synthase: CY96_09800.
6) Uroporphyrinogen III => Coproporphyrinogen III. Uroporphyrinogen III <=> Coproporphyrinogen III + 4 CO2 (R03197, EC 4.1.1.37). Catalysed by uroporphyrinogen decarboxylase: CY96_04635.
7) Coproporphyrinogen III => Coproporphyrin III. Coproporphyrinogen III + 3 Oxygen <=> Coproporphyrin III + 3 Hydrogen peroxide (R04178, EC 1.3.3.15). Catalysed by protoporphyrinogen/coproporphyrinogen III oxidase: CY96_04645, CY96_10850.
8) Coproporphyrin III => Fe-coproporphyrin III. Fe-coproporphyrin III + 2 H+ <=> Coproporphyrin III + Fe2+ (R11329, EC 4.99.1.9). Catalysed by protoporphyrin/coproporphyrin ferrochelatase: CY96_04640, CY96_04985.
9) Fe-coproporphyrin III => Heme. Fe-coproporphyrin III + 2 Hydrogen peroxide <=> Heme + 2 CO2 + 4 H2O (R11522, EC 1.3.98.5). Catalysed by hydrogen peroxide-dependent heme synthase: CY96_26065.

Reaction sequence 5
1) L-Glutamyl-tRNA(Glu) => (S)-4-Amino-5-oxopentanoate. Reaction R04109 (CY96_21510), as in step 1 of reaction sequence 4.
2) (S)-4-Amino-5-oxopentanoate => 5-Aminolevulinate. Reaction R02272 (CY96_01715, CY96_21485), as in step 2 of reaction sequence 4.
3) 5-Aminolevulinate => Porphobilinogen. Reaction R00036 (CY96_21490), as in step 3 of reaction sequence 4.
4) Porphobilinogen => Hydroxymethylbilane. Reaction R00084 (CY96_21500), as in step 4 of reaction sequence 4.
5) Hydroxymethylbilane => Uroporphyrinogen III. Reaction R03165 (CY96_21495, CY96_09800), as in step 5 of reaction sequence 4.
6) Uroporphyrinogen III => Precorrin 2. 2 S-Adenosyl-L-methionine + Uroporphyrinogen III <=> 2 S-Adenosyl-L-homocysteine + Precorrin 2 (R03194, EC 2.1.1.107). Catalysed by uroporphyrin-III C-methyltransferase: CY96_06300; uroporphyrinogen III methyltransferase / synthase: CY96_09800.
7) Precorrin 2 => Sirohydrochlorin. Precorrin 2 + NAD+ <=> Sirohydrochlorin + NADH + H+ (R03947, EC 1.3.1.76). Catalysed by precorrin-2 dehydrogenase: CY96_06310, CY96_09790.
8) Sirohydrochlorin => Siroheme. Siroheme + 2 H+ <=> Fe2+ + Sirohydrochlorin (R02864, EC 4.99.1.4). Catalysed by sirohydrochlorin ferrochelatase: CY96_06305.

Reaction sequence 6 (genes listed for only part of it)
1) GTP => Formamidopyrimidine nucleoside triphosphate. GTP + H2O <=> Formamidopyrimidine nucleoside triphosphate (R00428, EC 3.5.4.16). Catalysed by GTP cyclohydrolase IA: CY96_06725.
2) Formamidopyrimidine nucleoside triphosphate => 2,5-Diaminopyrimidine nucleoside triphosphate. Formamidopyrimidine nucleoside triphosphate + H2O <=> 2,5-Diaminopyrimidine nucleoside triphosphate + Formate (R05046, EC 3.5.4.16). Catalysed by GTP cyclohydrolase IA: CY96_06725.
3) 2,5-Diaminopyrimidine nucleoside triphosphate <=> 2,5-Diamino-6-(5'-triphosphoryl-3',4'-trihydroxy-2'-oxopentyl)-amino-4-oxopyrimidine (R05048, EC 3.5.4.16). Catalysed by GTP cyclohydrolase IA: CY96_06725.
4) 2,5-Diamino-6-(5'-triphosphoryl-3',4'-trihydroxy-2'-oxopentyl)-amino-4-oxopyrimidine => 7,8-Dihydroneopterin 3'-triphosphate. 7,8-Dihydroneopterin 3'-triphosphate + H2O <=> 2,5-Diamino-6-(5'-triphosphoryl-3',4'-trihydroxy-2'-oxopentyl)-amino-4-oxopyrimidine (R04639, EC 3.5.4.16). Catalysed by GTP cyclohydrolase IA: CY96_06725.
5) 7,8-Dihydroneopterin 3'-triphosphate => Dihydroneopterin phosphate. Reaction R04638. No gene is listed for this step.
6) Dihydroneopterin phosphate => 7,8-Dihydroneopterin. Reaction R04621. No gene is listed for this step.
  Alternative to steps 5-6: 7,8-Dihydroneopterin 3'-triphosphate => 7,8-Dihydroneopterin. 7,8-Dihydroneopterin 3'-triphosphate + 3 H2O <=> 7,8-Dihydroneopterin + 3 Orthophosphate (R04620, EC 3.1.3.1). Catalysed by alkaline phosphatase: CY96_13765, CY96_20910.
7) 7,8-Dihydroneopterin => 6-(Hydroxymethyl)-7,8-dihydropterin. 7,8-Dihydroneopterin <=> Glycolaldehyde + 6-(Hydroxymethyl)-7,8-dihydropterin (R03504, EC 4.1.2.25). Catalysed by 7,8-dihydroneopterin aldolase/epimerase/oxygenase: CY96_26965.
8) 6-(Hydroxymethyl)-7,8-dihydropterin => 6-Hydroxymethyl-7,8-dihydropterin diphosphate. ATP + 6-(Hydroxymethyl)-7,8-dihydropterin <=> AMP + 6-Hydroxymethyl-7,8-dihydropterin diphosphate (R03503, EC 2.7.6.3). Catalysed by 2-amino-4-hydroxy-6-hydroxymethyldihydropteridine diphosphokinase: CY96_26970.
9) From the product of step 7: 6-(Hydroxymethyl)-7,8-dihydropterin => Dihydropteroate. 6-(Hydroxymethyl)-7,8-dihydropterin + 4-Aminobenzoate <=> Dihydropteroate + H2O (R03066, EC 2.5.1.15). Catalysed by dihydropteroate synthase: CY96_26960.
10) From the product of step 8: 6-Hydroxymethyl-7,8-dihydropterin diphosphate => Dihydropteroate. 6-Hydroxymethyl-7,8-dihydropterin diphosphate + 4-Aminobenzoate <=> Diphosphate + Dihydropteroate (R03067, EC 2.5.1.15). Catalysed by dihydropteroate synthase: CY96_26960.
11) Dihydropteroate => Dihydrofolate. ATP + Dihydropteroate + L-Glutamate <=> ADP + Orthophosphate + Dihydrofolate (R02237, EC 6.3.2.12, 6.3.2.17). Catalysed by dihydrofolate synthase / folylpolyglutamate synthase: CY96_21465.
12) Dihydrofolate <=> Tetrahydrofolate. Tetrahydrofolate + NAD+ <=> Dihydrofolate + NADH + H+ (R00936, EC 1.5.1.3). Catalysed by dihydrofolate reductase: CY96_10090. Alternatively: Tetrahydrofolate + NADP+ <=> Dihydrofolate + NADPH + H+ (R00939, EC 1.5.1.3). Catalysed by dihydrofolate reductase: CY96_10090.

Reaction sequence 7
1) UMP <=> UDP. ATP + UMP <=> ADP + UDP (R00158, EC 2.7.4.22). Catalysed by uridylate kinase: pyrH (CY96_08170), pyrH (CY96_18200).
2) UDP <=> UTP. ATP + UDP <=> ADP + UTP (R00156, EC 2.7.4.6). Catalysed by nucleoside-diphosphate kinase: CY96_06745.
3) UTP => CTP. ATP + UTP + Ammonia <=> ADP + Orthophosphate + CTP (R00571, EC 6.3.4.2). Catalysed by CTP synthase: CY96_25820. Alternatively: ATP + UTP + L-Glutamine + H2O <=> ADP + Orthophosphate + CTP + L-Glutamate (R00573, EC 6.3.4.2). Catalysed by CTP synthase: CY96_25820.
4) CTP <=> CDP. ATP + CDP <=> ADP + CTP (R00570, EC 2.7.4.6). Catalysed by nucleoside-diphosphate kinase: CY96_06745.

Reaction sequence 8
1) L-Aspartate => Iminoaspartate. L-Aspartate + Oxygen <=> Iminoaspartate + Hydrogen peroxide (R00481, EC 1.4.3.16). Catalysed by L-aspartate oxidase: CY96_21330.
2) Iminoaspartate => Quinolinate. Quinolinate + 2 H2O + Orthophosphate <=> Iminoaspartate + Glycerone phosphate (R04292, EC 2.5.1.72). Catalysed by quinolinate synthase: CY96_21320.
3) Quinolinate => Nicotinate D-ribonucleotide. Nicotinate D-ribonucleotide + Diphosphate + CO2 <=> Quinolinate + 5-Phospho-alpha-D-ribose 1-diphosphate (R03348, EC 2.4.2.19). Catalysed by nicotinate-nucleotide pyrophosphorylase (carboxylating): CY96_21325.
4) Nicotinate D-ribonucleotide => Deamino-NAD+. ATP + Nicotinate D-ribonucleotide <=> Diphosphate + Deamino-NAD+ (R03005, EC 2.7.7.18). Catalysed by nicotinate-nucleotide adenylyltransferase: CY96_20840.
5) Deamino-NAD+ => NAD+. ATP + Deamino-NAD+ + Ammonia <=> AMP + Diphosphate + NAD+ (R00189, EC 6.3.1.5). Catalysed by NAD+ synthase: CY96_09070.

Reaction sequence 9
1) L-Valine <=> 3-Methyl-2-oxobutanoic acid. L-Valine + 2-Oxoglutarate <=> 3-Methyl-2-oxobutanoic acid + L-Glutamate (R01214, EC 2.6.1.42). Catalysed by branched-chain amino acid aminotransferase: CY96_06150, CY96_08375.
2) 3-Methyl-2-oxobutanoic acid => 2-Dehydropantoate. 5,10-Methylenetetrahydrofolate + 3-Methyl-2-oxobutanoic acid + H2O <=> Tetrahydrofolate + 2-Dehydropantoate (R01226, EC 2.1.2.11). Catalysed by 3-methyl-2-oxobutanoate hydroxymethyltransferase: CY96_06865.
3) 2-Dehydropantoate => (R)-Pantoate. (R)-Pantoate + NADP+ <=> 2-Dehydropantoate + NADPH + H+ (R02472, EC 1.1.1.169). Catalysed by 2-dehydropantoate 2-reductase: CY96_08500, CY96_18680.
4) New starting compound: L-Aspartate => beta-Alanine. L-Aspartate <=> beta-Alanine + CO2 (R00489, EC 4.1.1.11). Catalysed by aspartate 1-decarboxylase: CY96_06875.
5) (R)-Pantoate + beta-Alanine => Pantothenate. ATP + (R)-Pantoate + beta-Alanine <=> AMP + Diphosphate + Pantothenate (R02473, EC 6.3.2.1). Catalysed by pantoate--beta-alanine ligase: CY96_06870.

Reaction sequence 10
1) Pantothenate => D-4'-Phosphopantothenate. ATP + Pantothenate <=> ADP + D-4'-Phosphopantothenate (R03018, EC 2.7.1.33). Catalysed by type III pantothenate kinase: CY96_26930; type II pantothenate kinase: CY96_13305.
2) D-4'-Phosphopantothenate => (R)-4'-Phosphopantothenoyl-L-cysteine. CTP + D-4'-Phosphopantothenate + L-Cysteine <=> CMP + Diphosphate + (R)-4'-Phosphopantothenoyl-L-cysteine (R04231, EC 6.3.2.5). Catalysed by phosphopantothenoylcysteine decarboxylase / phosphopantothenate---cysteine ligase: CY96_18425.
3) (R)-4'-Phosphopantothenoyl-L-cysteine => Pantetheine 4'-phosphate. (R)-4'-Phosphopantothenoyl-L-cysteine <=> Pantetheine 4'-phosphate + CO2 (R03269, EC 4.1.1.36). Catalysed by phosphopantothenoylcysteine decarboxylase / phosphopantothenate---cysteine ligase: CY96_18425.
4) Pantetheine 4'-phosphate => Dephospho-CoA. ATP + Pantetheine 4'-phosphate <=> Diphosphate + Dephospho-CoA (R03035, EC 2.7.7.3). Catalysed by pantetheine-phosphate adenylyltransferase: CY96_18725.
5) Dephospho-CoA => CoA. ATP + Dephospho-CoA <=> ADP + CoA (R00130, EC 2.7.1.24). Catalysed by dephospho-CoA kinase: CY96_22070.

Reaction sequence 11
1) Pimeloyl-[acyl-carrier protein] => 8-Amino-7-oxononanoate. Pimeloyl-[acyl-carrier protein] + L-Alanine <=> 8-Amino-7-oxononanoate + Acyl-carrier protein + CO2 (R10124, EC 2.3.1.47). Catalysed by 8-amino-7-oxononanoate synthase: CY96_19680.
2) New starting compound: Pimeloyl-CoA => 8-Amino-7-oxononanoate. Pimeloyl-CoA + L-Alanine <=> 8-Amino-7-oxononanoate + CoA + CO2 (R03210, EC 2.3.1.47). Catalysed by 8-amino-7-oxononanoate synthase: CY96_19680.
3) 8-Amino-7-oxononanoate => 7,8-Diaminononanoate. S-Adenosyl-L-methionine + 8-Amino-7-oxononanoate <=> S-Adenosyl-4-methylthio-2-oxobutanoate + 7,8-Diaminononanoate (R03231, EC 2.6.1.62). Catalysed by adenosylmethionine---8-amino-7-oxononanoate aminotransferase: CY96_19690.
4) 7,8-Diaminononanoate => Dethiobiotin. ATP + 7,8-Diaminononanoate + CO2 <=> ADP + Orthophosphate + Dethiobiotin (R03182, EC 6.3.3.3). Catalysed by dethiobiotin synthetase: CY96_19685.
5) Dethiobiotin => Biotin. Dethiobiotin + Sulfur donor + 2 S-Adenosyl-L-methionine + 2 e- + 2 H+ <=> Biotin + 2 L-Methionine + 2 5'-Deoxyadenosine (R01078, EC 2.8.1.6). Catalysed by biotin synthase: CY96_19665.

Reaction sequence 12
1) GTP => (8S)-3',8-Cyclo-7,8-dihydroguanosine 5'-triphosphate. GTP + S-Adenosyl-L-methionine + Reduced acceptor <=> (8S)-3',8-Cyclo-7,8-dihydroguanosine 5'-triphosphate + 5'-Deoxyadenosine + L-Methionine + Acceptor (R09394, EC 4.1.99.22). Catalysed by GTP 3',8-cyclase: CY96_09750, CY96_16840, CY96_22785.
2) (8S)-3',8-Cyclo-7,8-dihydroguanosine 5'-triphosphate => Precursor Z. (8S)-3',8-Cyclo-7,8-dihydroguanosine 5'-triphosphate + H2O <=> Precursor Z + Diphosphate (R11372, EC 4.6.1.17). Catalysed by cyclic pyranopterin monophosphate synthase: CY96_22775.
3) Precursor Z => Molybdopterin. Precursor Z + 2 Thiocarboxy-[sulfur-carrier protein] <=> Molybdopterin + 2 Sulfur-carrier protein (R09395, EC 2.8.1.12). Catalysed by molybdopterin synthase catalytic subunit: CY96_09765, CY96_16820, CY96_22760.

The pathway described above: Biosynthesis of cofactors - Bacillus bombysepticus
KEGG pathway bby01240
Class: Pathway map
